M_barkeri_model_iMG746_trimmed (PhysiCelldFBA/PhysiCelldFBA): Glutamine Metabolism
Organism: an organism or community that the file does not name
5 reactions and 7 genes.

1. NAD synthase nh3 (NADS1), EC 6.3.1.5, 6.3.5.1
   ATP + Deamino-NAD + Ammonium → AMP + H + Nicotinamide-adenine-dinucleotide + Diphosphate  (cytoplasm)
   Genes: Mbar_A0269 or Mbar_A2320

2. glutamine synthetase (GLNS), EC 6.3.1.2
   ATP + L-Glutamate + Ammonium ⇌ ADP + L-Glutamine + H + Phosphate  (cytoplasm)
   Genes: Mbar_A0666 or Mbar_A2180

3. GMP synthase (GMPS2), EC 6.3.5.2
   ATP + L-Glutamine + H2O + Xanthosine-5-phosphate → AMP + L-Glutamate + GMP + 2 H + Diphosphate  (cytoplasm)
   Genes: Mbar_A0919 and Mbar_A1178

4. Glutamyl tRNA synthetase (GLUTRS), EC 6.1.1, 6.1.1.17, 6.1.1.24
   ATP + L-Glutamate + tRNA-Glu → AMP + L-Glutamyl-tRNA-Glu + Diphosphate  (cytoplasm)
   Genes: Mbar_A1470

5. NAD synthase glutamine hydrolysing (NADS2), EC 6.3.5.1
   ATP + Deamino-NAD + L-Glutamine + H2O → AMP + L-Glutamate + H + Nicotinamide-adenine-dinucleotide + Diphosphate  (cytoplasm)
   Genes: Mbar_A0269 or Mbar_A2320